Pathway: Biosynthesis of secondary metabolites - Pomacea canaliculata (golden apple snail) (part 2 of 2)
KEGG pathway pcan01110
Organism: Pomacea canaliculata (golden apple snail) (Eukaryotes > Animals > other Protostomes > Mollusks)
Derived from the reference map by orthology, which does not show that the pathway is active here.

Further reactions:
* Links 1-Acylglycerol and Glycerol. 1-Acylglycerol + H2O <=> Glycerol + Fatty acid (R01351, EC 3.1.1.23). Catalysed by acylglycerol lipase: 112571440; abhydrolase domain-containing protein 16A: 112575748.
* Links D-Glyceraldehyde and D-Glycerate. D-Glyceraldehyde + NAD+ + H2O <=> D-Glycerate + NADH + H+ (R01752, EC 1.2.1.3). Catalysed by aldehyde dehydrogenase (NAD+): 112554276, 112566866; aldehyde dehydrogenase family 9 member A1: 112564937; aldehyde dehydrogenase family 7 member A1: 112553791.
* Links Triacylglycerol and 1,2-Diacyl-sn-glycerol. Triacylglycerol + H2O <=> 1,2-Diacyl-sn-glycerol + Fatty acid (R02250, EC 3.1.1.3). Catalysed by bile salt-stimulated lipase: 112557514, 112557589, 112557951; pancreatic triacylglycerol lipase: 112574081, 112574084, 112574085; pancreatic lipase-related protein 2: 112554273, 112554274, 112574273.
* 1,2-Diacyl-sn-glycerol <=> Phosphatidate. Phosphatidate + H2O <=> 1,2-Diacyl-sn-glycerol + Orthophosphate (R02239, EC 3.1.3.4). Catalysed by phospholipid phosphatase: 112559219, 112573781, 112574067; phosphatidate phosphatase LPIN: 112561186; diacylglycerol diphosphate phosphatase / phosphatidate phosphatase: 112564513.
* Phosphatidylserine <=> Phosphatidylethanolamine. Phosphatidylserine <=> Phosphatidylethanolamine + CO2 (R02055, EC 4.1.1.65). Catalysed by phosphatidylserine decarboxylase: 112562624.
* Phosphatidylethanolamine <=> Phosphatidate. Phosphatidylethanolamine + H2O <=> Ethanolamine + Phosphatidate (R02051, EC 3.1.4.4). Catalysed by phospholipase D1/2: 112566038; phospholipase D3/4: 112570494.
* Phosphatidate <=> CDP-diacylglycerol. CTP + Phosphatidate <=> Diphosphate + CDP-diacylglycerol (R01799, EC 2.7.7.41). Catalysed by phosphatidate cytidylyltransferase: 112560219.
* Phosphatidylcholine <=> Phosphatidate. Phosphatidylcholine + H2O <=> Phosphatidate + Choline (R01310, EC 3.1.4.4). Catalysed by phospholipase D1/2: 112566038; phospholipase D3/4: 112570494.
* Phosphatidate <=> 1-Acyl-sn-glycerol 3-phosphate. Phosphatidate + CoA <=> 1-Acyl-sn-glycerol 3-phosphate + Acyl-CoA (R02241, EC 2.3.1.51). Catalysed by lysophosphatidate acyltransferase: 112575307; lysocardiolipin and lysophospholipid acyltransferase: 112570740; lysophospholipid acyltransferase 1/2: 112561224, 112562889; lysophosphatidic acid acyltransferase / lysophosphatidylinositol acyltransferase: 112565973; lysophosphatidiate acyltransferase: 112573570.
* 1,2-Diacyl-sn-glycerol <=> Phosphatidate. ATP + 1,2-Diacyl-sn-glycerol <=> ADP + Phosphatidate (R02240, EC 2.7.1.107). Catalysed by diacylglycerol kinase (ATP): 112555152, 112556043, 112562652, 112567067, 112570233.
* Links Triacylglycerol and 1,2-Diacyl-sn-glycerol. Triacylglycerol + CoA <=> 1,2-Diacyl-sn-glycerol + Acyl-CoA (R02251, EC 2.3.1.20). Catalysed by diacylglycerol O-acyltransferase 1: 112553384.
* Phosphatidylcholine <=> (9Z,12Z,15Z)-Octadecatrienoic acid. Phosphatidylcholine + H2O <=> 1-Acyl-sn-glycero-3-phosphocholine + (9Z,12Z,15Z)-Octadecatrienoic acid (R07859, EC 3.1.1.4). Catalysed by secretory phospholipase A2: 112553300, 112553362, 112553393, 112562956, 112567135, 112573387; phospholipase B1, membrane-associated: 112570678; cytosolic phospholipase A2: 112555279, 112575287, 112575457; HRAS-like suppressor 3: 112557521, 112562227, 112562229, 112574994, 112575129, 112575198, 112575310, 112575311, 112575619, 112576001, 112576212, 112576320.
* Phosphatidylcholine <=> (9Z,12Z,15Z)-Octadecatrienoic acid. Phosphatidylcholine + H2O <=> 2-Acyl-sn-glycero-3-phosphocholine + (9Z,12Z,15Z)-Octadecatrienoic acid (R07860, EC 3.1.1.32). Catalysed by HRAS-like suppressor 3: 112557521, 112562227, 112562229, 112574994, 112575129, 112575198, 112575310, 112575311, 112575619, 112576001, 112576212, 112576320.
* Phosphatidylethanolamine <=> 1,2-Diacyl-sn-glycerol. Phosphatidylethanolamine + H2O <=> 1,2-Diacyl-sn-glycerol + Ethanolamine phosphate (R02052, EC 3.1.4.62). Catalysed by ceramide phosphoethanolamine synthase / phosphatidylethanolamine phospholipase C: 112554537.
* Phosphatidylethanolamine <=> 1,2-Diacyl-sn-glycerol. CDP-ethanolamine + 1,2-Diacyl-sn-glycerol <=> CMP + Phosphatidylethanolamine (R02057, EC 2.7.8.1). Catalysed by ethanolaminephosphotransferase: 112573300; choline/ethanolamine phosphotransferase: 112560592.
* Phosphatidylserine <=> Phosphatidylethanolamine. Phosphatidylethanolamine + L-Serine <=> Phosphatidylserine + Ethanolamine (R07376, EC 2.7.8.29). Catalysed by phosphatidylserine synthase 2: 112559188.
* ADP <=> ATP. ATP + NDP <=> ADP + Nucleoside triphosphate (R00331, EC 2.7.4.6). Catalysed by nucleoside-diphosphate kinase: 112555258, 112559300, 112574364; adenylate/nucleoside-diphosphate kinase: 112566953.
* L-Ornithine <=> L-Glutamate 5-semialdehyde. L-Ornithine + 2-Oxoglutarate <=> L-Glutamate 5-semialdehyde + L-Glutamate (R00667, EC 2.6.1.13). Catalysed by ornithine--oxo-acid transaminase: 112563895.
* L-Glutamate 5-semialdehyde <=> L-Glutamyl 5-phosphate. L-Glutamate 5-semialdehyde + Orthophosphate + NADP+ <=> L-Glutamyl 5-phosphate + NADPH + H+ (R03313, EC 1.2.1.41). Catalysed by delta-1-pyrroline-5-carboxylate synthetase: 112563752.
* L-Ornithine <=> Putrescine. L-Ornithine <=> Putrescine + CO2 (R00670, EC 4.1.1.17). Catalysed by ornithine decarboxylase: 112568480, 112568481, 112568482, 112568602, 112573592.
* S-Adenosylmethioninamine + Putrescine <=> Spermidine. S-Adenosylmethioninamine + Putrescine <=> 5'-Methylthioadenosine + Spermidine (R01920, EC 2.5.1.16). Catalysed by spermidine synthase: 112556598, 112562365.
* sn-Glycerol 3-phosphate <=> Glycerone phosphate. sn-Glycerol 3-phosphate + NAD+ <=> Glycerone phosphate + NADH + H+ (R00842, EC 1.1.1.8). Catalysed by glycerol-3-phosphate dehydrogenase (NAD+): 112556922, 112557503.
* sn-Glycerol 3-phosphate <=> Glycerone phosphate. sn-Glycerol 3-phosphate + FAD <=> Glycerone phosphate + FADH2 (R00848, EC 1.1.5.3). Catalysed by glycerol-3-phosphate dehydrogenase: 112563720.
* sn-Glycerol 3-phosphate <=> 1-Acyl-sn-glycerol 3-phosphate. sn-Glycerol 3-phosphate + Acyl-CoA <=> 1-Acyl-sn-glycerol 3-phosphate + CoA (R00851, EC 2.3.1.15). Catalysed by glycerol-3-phosphate O-acyltransferase 1/2: 112563624; glycerol-3-phosphate O-acyltransferase 3/4: 112563721.
* D-Ribulose 5-phosphate <=> D-Xylulose 5-phosphate (R01529, EC 5.1.3.1). Catalysed by ribulose-phosphate 3-epimerase: 112557672.
* 4-Hydroxy-3-polyprenylbenzoate <=> 3,4-Dihydroxy-5-polyprenylbenzoate. 4-Hydroxy-3-polyprenylbenzoate + 2 Reduced [2Fe-2S] ferredoxin + Oxygen + 2 H+ <=> 3,4-Dihydroxy-5-polyprenylbenzoate + 2 Oxidized [2Fe-2S] ferredoxin + H2O (R08770, EC 1.14.15.45). Catalysed by 4-hydroxy-3-polyprenylbenzoate 5-hydroxylase / 2-methoxy-6-polyprenylphenol 4-hydroxylase: 112570648.
* 3,4-Dihydroxy-5-polyprenylbenzoate <=> 3-Methoxy-4-hydroxy-5-polyprenylbenzoate. 3,4-Dihydroxy-5-polyprenylbenzoate + S-Adenosyl-L-methionine <=> 3-Methoxy-4-hydroxy-5-polyprenylbenzoate + S-Adenosyl-L-homocysteine (R08771, EC 2.1.1.114). Catalysed by polyprenyldihydroxybenzoate methyltransferase / 3-demethylubiquinol 3-O-methyltransferase: 112566186.
* 3-Methoxy-4-hydroxy-5-polyprenylbenzoate <=> 2-Polyprenyl-6-methoxyphenol. 3-Methoxy-4-hydroxy-5-polyprenylbenzoate <=> 2-Polyprenyl-6-methoxyphenol + CO2 (R08772, EC 4.1.1.130). Catalysed by 4-hydroxy-3-methoxy-5-polyprenylbenzoate decarboxylase: 112575885.
* 2-Polyprenyl-6-methoxyphenol <=> 2-Polyprenyl-6-methoxy-1,4-benzoquinone. 2-Polyprenyl-6-methoxyphenol + Oxygen <=> 2-Polyprenyl-6-methoxy-1,4-benzoquinone + H2O (R08773, EC 1.14.13.-). Catalysed by 4-hydroxy-3-polyprenylbenzoate 5-hydroxylase / 2-methoxy-6-polyprenylphenol 4-hydroxylase: 112570648.
* 2-Polyprenyl-6-methoxy-1,4-benzoquinone <=> 2-Polyprenyl-3-methyl-6-methoxy-1,4-benzoquinone. 2-Polyprenyl-6-methoxy-1,4-benzoquinone + S-Adenosyl-L-methionine <=> 2-Polyprenyl-3-methyl-6-methoxy-1,4-benzoquinone + S-Adenosyl-L-homocysteine (R08774). Catalysed by 2-methoxy-6-polyprenyl-1,4-benzoquinol methylase: 112561448, 112561874.
* 2-Polyprenyl-3-methyl-6-methoxy-1,4-benzoquinone <=> 2-Polyprenyl-3-methyl-5-hydroxy-6-methoxy-1,4-benzoquinone. 2-Polyprenyl-3-methyl-6-methoxy-1,4-benzoquinone + Reduced acceptor + Oxygen <=> 2-Polyprenyl-3-methyl-5-hydroxy-6-methoxy-1,4-benzoquinone + Acceptor + H2O (R08775, EC 1.14.13.-). Catalysed by 3-demethoxyubiquinol 3-hydroxylase: 112574402.
* 2-Polyprenyl-3-methyl-5-hydroxy-6-methoxy-1,4-benzoquinone <=> Ubiquinone. 2-Polyprenyl-3-methyl-5-hydroxy-6-methoxy-1,4-benzoquinone + S-Adenosyl-L-methionine <=> Ubiquinone + S-Adenosyl-L-homocysteine (R08781, EC 2.1.1.64). Catalysed by polyprenyldihydroxybenzoate methyltransferase / 3-demethylubiquinol 3-O-methyltransferase: 112566186.
* 2-Polyprenyl-3-methyl-6-methoxy-1,4-benzoquinone <=> 2-Polyprenyl-3-methyl-5-hydroxy-6-methoxy-1,4-benzoquinone. 2-Polyprenyl-3-methyl-6-methoxy-1,4-benzoquinone + NADH + Oxygen <=> 2-Polyprenyl-3-methyl-5-hydroxy-6-methoxy-1,4-benzoquinone + NAD+ + H2O (R13408, EC 1.14.13.253). Catalysed by 3-demethoxyubiquinone 3-hydroxylase (NADH): 112574402.
* D-Fructose 6-phosphate <=> D-Fructose 1,6-bisphosphate. ATP + D-Fructose 6-phosphate <=> ADP + D-Fructose 1,6-bisphosphate (R00756, EC 2.7.1.11). Catalysed by 6-phosphofructokinase 1: 112562595.
* D-Fructose 1,6-bisphosphate <=> Glycerone phosphate + D-Glyceraldehyde 3-phosphate (R01068, EC 4.1.2.13). Catalysed by fructose-bisphosphate aldolase, class I: 112561943, 112561944.
* D-Glyceraldehyde 3-phosphate <=> Glycerone phosphate (R01015, EC 5.3.1.1). Catalysed by triosephosphate isomerase (TIM): 112557278.
* D-Glyceraldehyde 3-phosphate <=> 3-Phospho-D-glyceroyl phosphate. D-Glyceraldehyde 3-phosphate + Orthophosphate + NAD+ <=> 3-Phospho-D-glyceroyl phosphate + NADH + H+ (R01061, EC 1.2.1.12). Catalysed by glyceraldehyde 3-phosphate dehydrogenase (phosphorylating): 112556988.
* D-Glyceraldehyde 3-phosphate + D-Fructose 6-phosphate <=> D-Erythrose 4-phosphate + D-Xylulose 5-phosphate. D-Fructose 6-phosphate + D-Glyceraldehyde 3-phosphate <=> D-Erythrose 4-phosphate + D-Xylulose 5-phosphate (R01067, EC 2.2.1.1). Catalysed by transketolase: 112571713.
* D-Glyceraldehyde 3-phosphate + Sedoheptulose 7-phosphate <=> D-Xylulose 5-phosphate + D-Ribose 5-phosphate. Sedoheptulose 7-phosphate + D-Glyceraldehyde 3-phosphate <=> D-Ribose 5-phosphate + D-Xylulose 5-phosphate (R01641, EC 2.2.1.1). Catalysed by transketolase: 112571713.
* D-Ribose 5-phosphate <=> 5-Phospho-alpha-D-ribose 1-diphosphate. ATP + D-Ribose 5-phosphate <=> AMP + 5-Phospho-alpha-D-ribose 1-diphosphate (R01049, EC 2.7.6.1). Catalysed by ribose-phosphate pyrophosphokinase: 112560691, 112564560.
* D-Ribose 5-phosphate <=> D-Ribulose 5-phosphate (R01056, EC 5.3.1.6). Catalysed by ribose 5-phosphate isomerase A: 112558132.
* D-Glyceraldehyde 3-phosphate + Sedoheptulose 7-phosphate <=> D-Erythrose 4-phosphate + D-Fructose 6-phosphate. Sedoheptulose 7-phosphate + D-Glyceraldehyde 3-phosphate <=> D-Erythrose 4-phosphate + D-Fructose 6-phosphate (R08575, EC 2.2.1.2). Catalysed by transaldolase: 112565526.
* D-Fructose 6-phosphate <=> D-Fructose 1,6-bisphosphate. D-Fructose 1,6-bisphosphate + H2O <=> D-Fructose 6-phosphate + Orthophosphate (R00762, EC 3.1.3.11). Catalysed by fructose-1,6-bisphosphatase I: 112553250.
* L-2-Aminoadipate <=> 2-Oxoadipate. L-2-Aminoadipate + 2-Oxoglutarate <=> 2-Oxoadipate + L-Glutamate (R01939, EC 2.6.1.39). Catalysed by kynurenine/2-aminoadipate aminotransferase: 112573243, 112574088.
* 2-Oxoadipate <=> Glutaryl-CoA. 2-Oxoadipate + CoA + NAD+ <=> Glutaryl-CoA + CO2 + NADH + H+ (R01933, EC 1.2.1.-). Catalysed by dihydrolipoyl dehydrogenase: 112571605; 2-oxoglutarate dehydrogenase E2 component (dihydrolipoamide succinyltransferase): 112570026; 2-oxoadipate dehydrogenase E1 component: 112570201.
* Glutaryl-CoA <=> Crotonoyl-CoA. Glutaryl-CoA + Electron-transferring flavoprotein <=> Crotonoyl-CoA + Reduced electron-transferring flavoprotein + CO2 (R02488, EC 1.3.8.6). Catalysed by glutaryl-CoA dehydrogenase: 112573850.
* L-2-Aminoadipate 6-semialdehyde <=> N6-(L-1,3-Dicarboxypropyl)-L-lysine. N6-(L-1,3-Dicarboxypropyl)-L-lysine + NAD+ + H2O <=> L-Glutamate + L-2-Aminoadipate 6-semialdehyde + NADH + H+ (R02313, EC 1.5.1.9). Catalysed by alpha-aminoadipic semialdehyde synthase: 112571884.
* N6-(L-1,3-Dicarboxypropyl)-L-lysine <=> L-Lysine. N6-(L-1,3-Dicarboxypropyl)-L-lysine + NADP+ + H2O <=> L-Lysine + 2-Oxoglutarate + NADPH + H+ (R00716, EC 1.5.1.8). Catalysed by alpha-aminoadipic semialdehyde synthase: 112571884.
* L-2-Aminoadipate <=> L-2-Aminoadipate 6-semialdehyde. L-2-Aminoadipate 6-semialdehyde + NAD+ + H2O <=> L-2-Aminoadipate + NADH + H+ (R03102, EC 1.2.1.31). Catalysed by aldehyde dehydrogenase family 7 member A1: 112553791.
* L-2-Aminoadipate <=> L-2-Aminoadipate 6-semialdehyde. L-2-Aminoadipate 6-semialdehyde + NADP+ + H2O <=> L-2-Aminoadipate + NADPH + H+ (R03103, EC 1.2.1.31). Catalysed by aldehyde dehydrogenase family 7 member A1: 112553791.
* Cephalosporin C <=> (7R)-7-(5-Carboxy-5-oxopentanoyl)aminocephalosporinate. Cephalosporin C + H2O + Oxygen <=> (7R)-7-(5-Carboxy-5-oxopentanoyl)aminocephalosporinate + Ammonia + Hydrogen peroxide (R07400, EC 1.4.3.3). Catalysed by D-amino-acid oxidase: 112573874.
* S-Adenosyl-L-methionine <=> S-Adenosylmethioninamine. S-Adenosyl-L-methionine + H+ <=> S-Adenosylmethioninamine + CO2 (R00178, EC 4.1.1.50). Catalysed by S-adenosylmethionine decarboxylase: 112566172.
* L-Arginine <=> Urea + L-Ornithine. L-Arginine + H2O <=> L-Ornithine + Urea (R00551, EC 3.5.3.1). Catalysed by arginase: 112570282.
* L-Arginine <=> L-Citrulline. 2 L-Arginine + 4 Oxygen + 3 NADPH + 3 H+ <=> 2 Nitric oxide + 2 L-Citrulline + 3 NADP+ + 4 H2O (R00557, EC 1.14.13.39). Catalysed by nitric-oxide synthase, brain: 112563084.
* Propanoyl-CoA <=> (S)-Methylmalonyl-CoA. ATP + Propanoyl-CoA + HCO3- <=> ADP + Orthophosphate + (S)-Methylmalonyl-CoA (R01859, EC 6.4.1.3). Catalysed by propionyl-CoA carboxylase alpha subunit: 112555901; propionyl-CoA carboxylase beta subunit: 112561953.
* Isocitrate <=> 2-Oxoglutarate. Isocitrate + NAD+ <=> 2-Oxoglutarate + CO2 + NADH + H+ (R00709, EC 1.1.1.41). Catalysed by isocitrate dehydrogenase (NAD+): 112553797, 112571544, 112575535.
* Isocitrate <=> Oxalosuccinate. Isocitrate + NADP+ <=> Oxalosuccinate + NADPH + H+ (R01899, EC 1.1.1.42). Catalysed by isocitrate dehydrogenase: 112559489, 112561231.
* Oxalosuccinate <=> 2-Oxoglutarate. Oxalosuccinate <=> 2-Oxoglutarate + CO2 (R00268, EC 1.1.1.42). Catalysed by isocitrate dehydrogenase: 112559489, 112561231.
* (S)-Malate <=> Fumarate. (S)-Malate <=> Fumarate + H2O (R01082, EC 4.2.1.2). Catalysed by fumarate hydratase, class I: 112556512; fumarate hydratase, class II: 112570839.
* D-Glucose 1-phosphate <=> alpha-D-Glucose 6-phosphate (R00959, EC 5.4.2.2). Catalysed by phosphoglucomutase: 112574254; phosphoglucomutase / phosphopentomutase: 112558872.
* alpha-D-Glucose 6-phosphate <=> beta-D-Glucose 6-phosphate (R02739, EC 5.1.3.15, 5.3.1.9). Catalysed by glucose-6-phosphate 1-epimerase: 112554619; glucose-6-phosphate isomerase: 112576813.
* beta-D-Glucose 6-phosphate <=> D-Glucono-1,5-lactone 6-phosphate. beta-D-Glucose 6-phosphate + NADP+ <=> D-Glucono-1,5-lactone 6-phosphate + NADPH + H+ (R02736, EC 1.1.1.363, 1.1.1.49). Catalysed by glucose-6-phosphate 1-dehydrogenase: 112571838; hexose-6-phosphate dehydrogenase: 112559208.
* D-Glucono-1,5-lactone 6-phosphate <=> 6-Phospho-D-gluconate. D-Glucono-1,5-lactone 6-phosphate + H2O <=> 6-Phospho-D-gluconate (R02035, EC 3.1.1.31). Catalysed by 6-phosphogluconolactonase: 112576005; hexose-6-phosphate dehydrogenase: 112559208.
* 6-Phospho-D-gluconate <=> D-Ribulose 5-phosphate. 6-Phospho-D-gluconate + NADP+ <=> D-Ribulose 5-phosphate + CO2 + NADPH + H+ (R01528, EC 1.1.1.44). Catalysed by 6-phosphogluconate dehydrogenase: 112556079.
* 6-Phospho-D-gluconate <=> D-Ribulose 5-phosphate. 6-Phospho-D-gluconate + NAD+ <=> D-Ribulose 5-phosphate + CO2 + NADH + H+ (R10221, EC 1.1.1.343). Catalysed by 6-phosphogluconate dehydrogenase: 112556079.
* beta-D-Glucose 6-phosphate <=> D-Glucono-1,5-lactone 6-phosphate. beta-D-Glucose 6-phosphate + NAD+ <=> D-Glucono-1,5-lactone 6-phosphate + NADH + H+ (R10907, EC 1.1.1.363). Catalysed by glucose-6-phosphate 1-dehydrogenase: 112571838.
* alpha-D-Glucose 6-phosphate <=> beta-D-Fructose 6-phosphate (R02740, EC 5.3.1.9). Catalysed by glucose-6-phosphate isomerase: 112576813.
* alpha-D-Glucose 6-phosphate <=> D-Fructose 6-phosphate (R13199, EC 5.3.1.9). Catalysed by glucose-6-phosphate isomerase: 112576813.
* D-Glucose 1-phosphate <=> D-Glucose 6-phosphate (R08639, EC 5.4.2.2). Catalysed by phosphoglucomutase: 112574254.
* D-Glucose 6-phosphate <=> D-Glucose. ATP + D-Glucose <=> ADP + D-Glucose 6-phosphate (R00299, EC 2.7.1.1). Catalysed by hexokinase: 112565245, 112565246.
* D-Glucono-1,5-lactone <=> D-Gluconic acid. D-Glucono-1,5-lactone + H2O <=> D-Gluconic acid (R01519, EC 3.1.1.17). Catalysed by gluconolactonase: 112573810, 112574060, 112574358.
* D-Gluconic acid <=> 6-Phospho-D-gluconate. ATP + D-Gluconic acid <=> ADP + 6-Phospho-D-gluconate (R01737, EC 2.7.1.12). Catalysed by gluconokinase: 112553925.
* D-Glucose 6-phosphate <=> D-Fructose 6-phosphate (R00771, EC 5.3.1.9). Catalysed by glucose-6-phosphate isomerase: 112576813.
* D-Glucose 6-phosphate <=> 1D-myo-Inositol 3-phosphate (R07324, EC 5.5.1.4). Catalysed by myo-inositol-1-phosphate synthase: 112559992, 112560189.
* 1D-myo-Inositol 3-phosphate <=> myo-Inositol. 1D-myo-Inositol 3-phosphate + H2O <=> myo-Inositol + Orthophosphate (R01187, EC 3.1.3.25). Catalysed by myo-inositol-1(or 4)-monophosphatase: 112577186.
* myo-Inositol <=> 2,4,6/3,5-Pentahydroxycyclohexanone. myo-Inositol + NAD+ <=> 2,4,6/3,5-Pentahydroxycyclohexanone + NADH + H+ (R01183, EC 1.1.1.18). Catalysed by myo-inositol 2-dehydrogenase / D-chiro-inositol 1-dehydrogenase: 112554776, 112571048.
* Starch <=> D-Glucose 1-phosphate. Starch + Orthophosphate <=> Amylose + D-Glucose 1-phosphate (R02111, EC 2.4.1.1). Catalysed by glycogen phosphorylase: 112569930; glycogen debranching enzyme: 112573491.
* Starch <=> Maltose + Dextrin. Starch <=> Dextrin + Maltose (R02112, EC 3.2.1.1). Catalysed by alpha-amylase: 112558630, 112559275, 112559564, 112559582, 112573308, 112574161, 112574162.
* Maltodextrin <=> Maltose. Maltodextrin + H2O <=> Maltose (R11262, EC 3.2.1.1). Catalysed by alpha-amylase: 112558630, 112559275, 112559564, 112559582, 112573308, 112574161, 112574162.
* Succinate <=> Succinyl-CoA. GTP + Succinate + CoA <=> GDP + Orthophosphate + Succinyl-CoA (R00432, EC 6.2.1.4). Catalysed by succinyl-CoA synthetase alpha subunit: 112564294; succinyl-CoA synthetase beta subunit: 112554792, 112572377.
* Succinate <=> Succinyl-CoA. ITP + Succinate + CoA <=> IDP + Orthophosphate + Succinyl-CoA (R00727, EC 6.2.1.4). Catalysed by succinyl-CoA synthetase alpha subunit: 112564294; succinyl-CoA synthetase beta subunit: 112554792, 112572377.
* Succinate <=> Fumarate. Quinone + Succinate <=> Hydroquinone + Fumarate (R02164, EC 1.3.5.1). Catalysed by succinate dehydrogenase (ubiquinone) flavoprotein subunit: 112562911; succinate dehydrogenase (ubiquinone) iron-sulfur subunit: 112557127; succinate dehydrogenase (ubiquinone) cytochrome b560 subunit: 112568146; succinate dehydrogenase (ubiquinone) membrane anchor subunit: 112565124.
* L-Threonine <=> Glycine. L-Threonine <=> Glycine + Acetaldehyde (R00751, EC 4.1.2.48). Catalysed by threonine aldolase: 112556466.
* L-Threonine <=> 2-Oxobutanoate. L-Threonine <=> 2-Oxobutanoate + Ammonia (R00996, EC 4.3.1.19). Catalysed by threonine dehydratase: 112574492; L-serine/L-threonine ammonia-lyase: 112562693.
* Fe-coproporphyrin III <=> Coproporphyrin III. Fe-coproporphyrin III + 2 H+ <=> Coproporphyrin III + Fe2+ (R11329, EC 4.99.1.9). Catalysed by protoporphyrin/coproporphyrin ferrochelatase: 112556939.
* Aminofructose 6-phosphate <=> Iminoerythrose 4-phosphate. Aminofructose 6-phosphate + D-Ribose 5-phosphate <=> Iminoerythrose 4-phosphate + Sedoheptulose 7-phosphate (R06590, EC 2.2.1.1). Catalysed by transketolase: 112571713.
* AMP <=> ADP. ADP + H2O <=> AMP + Orthophosphate (R00122, EC 3.6.1.5). Catalysed by apyrase: 112565406.
* AMP <=> ADP. ATP + AMP <=> 2 ADP (R00127, EC 2.7.4.3). Catalysed by adenylate kinase: 112561050, 112570728, 112575194; adenylate kinase: 112563008; adenylate/nucleoside-diphosphate kinase: 112566953.
* AMP <=> IMP. AMP + H2O <=> IMP + Ammonia (R00181, EC 3.5.4.6). Catalysed by AMP deaminase: 112567781.
* IMP <=> 1-(5'-Phosphoribosyl)-5-formamido-4-imidazolecarboxamide. IMP + H2O <=> 1-(5'-Phosphoribosyl)-5-formamido-4-imidazolecarboxamide (R01127, EC 3.5.4.10). Catalysed by phosphoribosylaminoimidazolecarboxamide formyltransferase / IMP cyclohydrolase: 112556652.
* IMP <=> Xanthosine 5'-phosphate. IMP + NAD+ + H2O <=> Xanthosine 5'-phosphate + NADH + H+ (R01130, EC 1.1.1.205). Catalysed by IMP dehydrogenase: 112571939.
* Xanthosine 5'-phosphate <=> Xanthine. Xanthosine 5'-phosphate + Diphosphate <=> Xanthine + 5-Phospho-alpha-D-ribose 1-diphosphate (R02142, EC 2.4.2.8). Catalysed by hypoxanthine phosphoribosyltransferase: 112563983.
* Xanthosine 5'-phosphate <=> Xanthosine. Xanthosine 5'-phosphate + H2O <=> Xanthosine + Orthophosphate (R02719, EC 3.1.3.5). Catalysed by 5'-nucleotidase: 112557428, 112563728, 112564399, 112576917, 112577067; 5'-nucleotidase: 112565820, 112565829, 112565830, 112566051.
* Xanthosine <=> Xanthine. Xanthosine + Orthophosphate <=> Xanthine + alpha-D-Ribose 1-phosphate (R02297, EC 2.4.2.1). Catalysed by purine-nucleoside phosphorylase: 112571359, 112577150.
* AMP <=> ADP. Nucleoside triphosphate + AMP <=> NDP + ADP (R00333, EC 2.7.4.10). Catalysed by nucleoside-triphosphate--adenylate kinase: 112574241.
* L-Asparagine <=> L-Aspartate. L-Asparagine + H2O <=> L-Aspartate + Ammonia (R00485, EC 3.5.1.1). Catalysed by L-asparaginase / beta-aspartyl-peptidase: 112569850.
* Sulfate <=> Adenylyl sulfate. ATP + Sulfate <=> Diphosphate + Adenylyl sulfate (R00529, EC 2.7.7.4). Catalysed by 3'-phosphoadenosine 5'-phosphosulfate synthase: 112557785.
* L-Asparagine <=> L-Aspartate. ATP + L-Aspartate + L-Glutamine + H2O <=> AMP + Diphosphate + L-Asparagine + L-Glutamate (R00578, EC 6.3.5.4). Catalysed by asparagine synthase (glutamine-hydrolysing): 112564948.
* N-Acetylornithine <=> L-Ornithine. N-Acetylornithine + H2O <=> Acetate + L-Ornithine (R00669, EC 3.5.1.14). Catalysed by aminoacylase: 112571574.
* Ethanol <=> Acetaldehyde. Ethanol + NAD+ <=> Acetaldehyde + NADH + H+ (R00754, EC 1.1.1.1). Catalysed by S-(hydroxymethyl)glutathione dehydrogenase / alcohol dehydrogenase: 112557442.
* 5-Phosphoribosylamine <=> 5-Phospho-alpha-D-ribose 1-diphosphate. 5-Phosphoribosylamine + Diphosphate + L-Glutamate <=> L-Glutamine + 5-Phospho-alpha-D-ribose 1-diphosphate + H2O (R01072, EC 2.4.2.14). Catalysed by amidophosphoribosyltransferase: 112560930.
* L-Leucine <=> 4-Methyl-2-oxopentanoate. L-Leucine + 2-Oxoglutarate <=> 4-Methyl-2-oxopentanoate + L-Glutamate (R01090, EC 2.6.1.42). Catalysed by branched-chain amino acid aminotransferase: 112558917, 112559241.
* Butanoyl-CoA <=> Crotonoyl-CoA. Butanoyl-CoA + FAD <=> FADH2 + Crotonoyl-CoA (R01175, EC 1.3.3.6, 1.3.8.1, 1.3.8.7). Catalysed by acyl-CoA oxidase: 112562531, 112562720, 112562721; butyryl-CoA dehydrogenase: 112561493; acyl-CoA dehydrogenase: 112576334; short-chain 2-methylacyl-CoA dehydrogenase: 112563554.
* alpha-D-Glucose <=> beta-D-Glucose (R01602, EC 5.1.3.3). Catalysed by aldose 1-epimerase: 112570188, 112570189.
* beta-D-Glucose <=> beta-D-Glucose 6-phosphate. ATP + beta-D-Glucose <=> ADP + beta-D-Glucose 6-phosphate (R01600, EC 2.7.1.1). Catalysed by hexokinase: 112565245, 112565246.
* beta-D-Glucose <=> beta-D-Glucose 6-phosphate. beta-D-Glucose + ADP <=> beta-D-Glucose 6-phosphate + AMP (R09086, EC 2.7.1.147). Catalysed by ADP-dependent glucokinase: 112553588, 112570119.
* alpha-D-Glucose <=> alpha-D-Glucose 6-phosphate. ATP + alpha-D-Glucose <=> ADP + alpha-D-Glucose 6-phosphate (R01786, EC 2.7.1.1). Catalysed by hexokinase: 112565245, 112565246.
* (S)-3-Hydroxybutanoyl-CoA <=> Acetoacetyl-CoA. (S)-3-Hydroxybutanoyl-CoA + NAD+ <=> Acetoacetyl-CoA + NADH + H+ (R01975, EC 1.1.1.35). Catalysed by 3-hydroxyacyl-CoA dehydrogenase: 112569773; enoyl-CoA hydratase / 3-hydroxyacyl-CoA dehydrogenase / 3,2-trans-enoyl-CoA isomerase: 112564830.
* 2-Hexaprenyl-3-methyl-5-hydroxy-6-methoxy-1,4-benzoquinone <=> Ubiquinone-6. 2-Hexaprenyl-3-methyl-5-hydroxy-6-methoxy-1,4-benzoquinone + S-Adenosyl-L-methionine <=> Ubiquinone-6 + S-Adenosyl-L-homocysteine (R02175, EC 2.1.1.64). Catalysed by polyprenyldihydroxybenzoate methyltransferase / 3-demethylubiquinol 3-O-methyltransferase: 112566186.
* Bilirubin <=> Bilirubin beta-diglucuronide. 2 UDP-glucuronate + Bilirubin <=> 2 UDP + Bilirubin beta-diglucuronide (R02389, EC 2.4.1.17). Catalysed by glucuronosyltransferase: 112562471, 112564439, 112564447, 112567634, 112567635, 112567637, 112567638, 112567639, 112567640, 112567642, 112567643, 112567644, 112567645, 112567646, 112567647, 112567651, 112567652, 112567655, 112567658, 112569585, 112571694, 112573335, 112575339, 112576958, 112577342.
* Bilirubin beta-diglucuronide <=> D-Urobilinogen. Bilirubin beta-diglucuronide + 2 H2O + 3 Reduced acceptor <=> D-Urobilinogen + 2 D-Glucuronate + 3 Acceptor (R04979, EC 3.2.1.31). Catalysed by beta-glucuronidase: 112561259, 112561260, 112561261.
* Bilirubin <=> Biliverdin. Bilirubin + NAD+ <=> Biliverdin + NADH + H+ (R02391, EC 1.3.1.24). Catalysed by biliverdin reductase / flavin reductase: 112555334.
* Bilirubin <=> Biliverdin. Bilirubin + NADP+ <=> Biliverdin + NADPH + H+ (R02393, EC 1.3.1.24). Catalysed by biliverdin reductase / flavin reductase: 112555334.
* Prunasin <=> Mandelonitrile. Prunasin + H2O <=> Mandelonitrile + D-Glucose (R02558, EC 3.2.1.21). Catalysed by beta-glucosidase: 112565513, 112565724, 112565727, 112565728, 112565729, 112566136, 112566137.
* Long-chain acyl-CoA <=> Long-chain alcohol. Long-chain acyl-CoA + 2 NADPH + 2 H+ <=> Long-chain alcohol + 2 NADP+ + CoA (R10104, EC 1.2.1.84). Catalysed by alcohol-forming fatty acyl-CoA reductase: 112559718, 112560916.
* Prunasin <=> Amygdalin. Prunasin + D-Glucose <=> Amygdalin + H2O (R02985, EC 3.2.1.21). Catalysed by beta-glucosidase: 112565513, 112565724, 112565727, 112565728, 112565729, 112566136, 112566137.
* (S)-3-Hydroxybutanoyl-CoA <=> Crotonoyl-CoA. (S)-3-Hydroxybutanoyl-CoA <=> Crotonoyl-CoA + H2O (R03026, EC 4.2.1.17). Catalysed by enoyl-CoA hydratase: 112570641; enoyl-CoA hydratase / 3-hydroxyacyl-CoA dehydrogenase / 3,2-trans-enoyl-CoA isomerase: 112564830; enoyl-CoA hydratase / long-chain 3-hydroxyacyl-CoA dehydrogenase: 112574360.
* (S)-2-Methylbutanoyl-CoA <=> 2-Methylbut-2-enoyl-CoA. (S)-2-Methylbutanoyl-CoA + Acceptor <=> 2-Methylbut-2-enoyl-CoA + Reduced acceptor (R03172, EC 1.3.8.1, 1.3.8.5, 1.3.8.7). Catalysed by butyryl-CoA dehydrogenase: 112561493; acyl-CoA dehydrogenase: 112576334; short-chain 2-methylacyl-CoA dehydrogenase: 112563554.
* Links (S)-2-Methylbutanoyl-CoA and CoA. (S)-2-Methylbutanoyl-CoA + Enzyme N6-(dihydrolipoyl)lysine <=> CoA + [Dihydrolipoyllysine-residue (2-methylpropanoyl)transferase] S-(2-methylbutanoyl)dihydrolipoyllysine (R03174, EC 2.3.1.168). Catalysed by 2-oxoisovalerate dehydrogenase E2 component (dihydrolipoyl transacylase): 112574494.
* Lathosterol <=> 5alpha-Cholest-8-en-3beta-ol (R03353, EC 5.3.3.5). Catalysed by cholestenol Delta-isomerase: 112571534.
* 5-Phosphoribosylamine <=> 5'-Phosphoribosylglycinamide. ATP + 5-Phosphoribosylamine + Glycine <=> ADP + Orthophosphate + 5'-Phosphoribosylglycinamide (R04144, EC 6.3.4.13). Catalysed by phosphoribosylamine--glycine ligase / phosphoribosylglycinamide formyltransferase / phosphoribosylformylglycinamidine cyclo-ligase: 112557529.
* 5'-Phosphoribosylglycinamide <=> 5'-Phosphoribosyl-N-formylglycinamide. 10-Formyltetrahydrofolate + 5'-Phosphoribosylglycinamide <=> Tetrahydrofolate + 5'-Phosphoribosyl-N-formylglycinamide (R04325, EC 2.1.2.2). Catalysed by phosphoribosylamine--glycine ligase / phosphoribosylglycinamide formyltransferase / phosphoribosylformylglycinamidine cyclo-ligase: 112557529.
* 5'-Phosphoribosyl-N-formylglycinamide <=> 2-(Formamido)-N1-(5'-phosphoribosyl)acetamidine. ATP + 5'-Phosphoribosyl-N-formylglycinamide + L-Glutamine + H2O <=> ADP + Orthophosphate + 2-(Formamido)-N1-(5'-phosphoribosyl)acetamidine + L-Glutamate (R04463, EC 6.3.5.3). Catalysed by phosphoribosylformylglycinamidine synthase: 112560129.
* 2-(Formamido)-N1-(5'-phosphoribosyl)acetamidine <=> Aminoimidazole ribotide. ATP + 2-(Formamido)-N1-(5'-phosphoribosyl)acetamidine <=> ADP + Orthophosphate + Aminoimidazole ribotide (R04208, EC 6.3.3.1). Catalysed by phosphoribosylamine--glycine ligase / phosphoribosylglycinamide formyltransferase / phosphoribosylformylglycinamidine cyclo-ligase: 112557529.
* 1-(5-Phospho-D-ribosyl)-5-amino-4-imidazolecarboxylate <=> Aminoimidazole ribotide. 1-(5-Phospho-D-ribosyl)-5-amino-4-imidazolecarboxylate <=> Aminoimidazole ribotide + CO2 (R04209, EC 4.1.1.21). Catalysed by phosphoribosylaminoimidazole carboxylase / phosphoribosylaminoimidazole-succinocarboxamide synthase: 112560932, 112560933.
* 1-(5-Phospho-D-ribosyl)-5-amino-4-imidazolecarboxylate <=> 1-(5'-Phosphoribosyl)-5-amino-4-(N-succinocarboxamide)-imidazole. ATP + 1-(5-Phospho-D-ribosyl)-5-amino-4-imidazolecarboxylate + L-Aspartate <=> ADP + Orthophosphate + 1-(5'-Phosphoribosyl)-5-amino-4-(N-succinocarboxamide)-imidazole (R04591, EC 6.3.2.6). Catalysed by phosphoribosylaminoimidazole carboxylase / phosphoribosylaminoimidazole-succinocarboxamide synthase: 112560932, 112560933.
* 1-(5'-Phosphoribosyl)-5-amino-4-(N-succinocarboxamide)-imidazole <=> 1-(5'-Phosphoribosyl)-5-amino-4-imidazolecarboxamide. 1-(5'-Phosphoribosyl)-5-amino-4-(N-succinocarboxamide)-imidazole <=> Fumarate + 1-(5'-Phosphoribosyl)-5-amino-4-imidazolecarboxamide (R04559, EC 4.3.2.2). Catalysed by adenylosuccinate lyase: 112565714.
* 1-(5'-Phosphoribosyl)-5-amino-4-imidazolecarboxamide <=> 1-(5'-Phosphoribosyl)-5-formamido-4-imidazolecarboxamide. 10-Formyltetrahydrofolate + 1-(5'-Phosphoribosyl)-5-amino-4-imidazolecarboxamide <=> Tetrahydrofolate + 1-(5'-Phosphoribosyl)-5-formamido-4-imidazolecarboxamide (R04560, EC 2.1.2.3). Catalysed by phosphoribosylaminoimidazolecarboxamide formyltransferase / IMP cyclohydrolase: 112556652.
* (2S,3S)-3-Hydroxy-2-methylbutanoyl-CoA <=> 2-Methylacetoacetyl-CoA. (2S,3S)-3-Hydroxy-2-methylbutanoyl-CoA + NAD+ <=> 2-Methylacetoacetyl-CoA + NADH + H+ (R04203, EC 1.1.1.178, 1.1.1.35). Catalysed by 3-hydroxyacyl-CoA dehydrogenase: 112569773; enoyl-CoA hydratase / 3-hydroxyacyl-CoA dehydrogenase / 3,2-trans-enoyl-CoA isomerase: 112564830; 3-hydroxyacyl-CoA dehydrogenase / 3-hydroxy-2-methylbutyryl-CoA dehydrogenase: 112572112.
* (2S,3S)-3-Hydroxy-2-methylbutanoyl-CoA <=> 2-Methylbut-2-enoyl-CoA. (2S,3S)-3-Hydroxy-2-methylbutanoyl-CoA <=> 2-Methylbut-2-enoyl-CoA + H2O (R04204, EC 4.2.1.17). Catalysed by enoyl-CoA hydratase: 112570641; enoyl-CoA hydratase / 3-hydroxyacyl-CoA dehydrogenase / 3,2-trans-enoyl-CoA isomerase: 112564830; enoyl-CoA hydratase / long-chain 3-hydroxyacyl-CoA dehydrogenase: 112574360.
* Lathosterol <=> 7-Dehydrocholesterol. Lathosterol + 2 Ferrocytochrome b5 + Oxygen + 2 H+ <=> 7-Dehydrocholesterol + 2 Ferricytochrome b5 + 2 H2O (R07215, EC 1.14.19.20). Catalysed by Delta7-sterol 5-desaturase: 112567998.
* 1,7-Dimethylxanthine <=> 1,7-Dimethyluric acid. 1,7-Dimethylxanthine + Oxygen + H2O <=> 1,7-Dimethyluric acid + Hydrogen peroxide (R07977, EC 1.17.3.2). Catalysed by xanthine dehydrogenase/oxidase: 112558481, 112558482, 112558485, 112558486, 112558487, 112558498, 112558796, 112558798, 112558805, 112558811, 112560136, 112560812, 112570128, 112570129, 112570981, 112571030.
* alpha-D-Glucose <=> alpha-D-Glucose 6-phosphate. alpha-D-Glucose + ADP <=> alpha-D-Glucose 6-phosphate + AMP (R09085, EC 2.7.1.147). Catalysed by ADP-dependent glucokinase: 112553588, 112570119.
* Very-long-chain (3R)-3-hydroxyacyl-CoA <=> Very-long-chain 3-oxoacyl-CoA. Very-long-chain (3R)-3-hydroxyacyl-CoA + NADP+ <=> Very-long-chain 3-oxoacyl-CoA + NADPH + H+ (R10826, EC 1.1.1.330). Catalysed by 17beta-estradiol 17-dehydrogenase / very-long-chain 3-oxoacyl-CoA reductase: 112558929.
* Very-long-chain (3R)-3-hydroxyacyl-CoA <=> Very-long-chain trans-2,3-dehydroacyl-CoA. Very-long-chain (3R)-3-hydroxyacyl-CoA <=> Very-long-chain trans-2,3-dehydroacyl-CoA + H2O (R10827, EC 4.2.1.134). Catalysed by very-long-chain (3R)-3-hydroxyacyl-CoA dehydratase: 112554354, 112562355.
* Very-long-chain trans-2,3-dehydroacyl-CoA <=> Very-long-chain acyl-CoA. Very-long-chain acyl-CoA + NADP+ <=> Very-long-chain trans-2,3-dehydroacyl-CoA + NADPH + H+ (R10828, EC 1.3.1.93). Catalysed by very-long-chain enoyl-CoA reductase: 112573754.
* UDP-glucose <=> D-Glucose 1-phosphate. UTP + D-Glucose 1-phosphate <=> Diphosphate + UDP-glucose (R00289, EC 2.7.7.9). Catalysed by UTP--glucose-1-phosphate uridylyltransferase: 112571345.
* UDP-glucose <=> Amylose. UDP-glucose + Amylose <=> UDP + Amylose (R00292, EC 2.4.1.11). Catalysed by glycogen synthase: 112560175; glycogenin: 112554975.
* D-Fructose <=> D-Fructose 6-phosphate. ATP + D-Fructose <=> ADP + D-Fructose 6-phosphate (R00760, EC 2.7.1.1). Catalysed by hexokinase: 112565245, 112565246.
* Sucrose <=> D-Fructose. Sucrose + H2O <=> D-Fructose + D-Glucose (R00801, EC 3.2.1.20). Catalysed by maltase-glucoamylase: 112573691.
* (S)-3-Methyl-2-oxopentanoic acid + Enzyme N6-(lipoyl)lysine <=> [Dihydrolipoyllysine-residue (2-methylpropanoyl)transferase] S-(2-methylbutanoyl)dihydrolipoyllysine + CO2 (R04225, EC 1.2.4.4). Catalysed by 2-oxoisovalerate dehydrogenase E1 component subunit alpha: 112570590; 2-oxoisovalerate dehydrogenase E1 component subunit beta: 112565560.
* Episterol + 2 Ferrocytochrome b5 + Oxygen + 2 H+ <=> 5,7,24(28)-Ergostatrienol + 2 Ferricytochrome b5 + 2 H2O (R07505). Catalysed by Delta7-sterol 5-desaturase: 112567998.
* Enzyme N6-(dihydrolipoyl)lysine + NAD+ <=> Enzyme N6-(lipoyl)lysine + NADH + H+ (R07618, EC 1.8.1.4). Catalysed by dihydrolipoyl dehydrogenase: 112571605.

Other genes on the map:
* 112559040: pyruvate dehydrogenase protein X component, mitochondrial-like [K13997]
* 112573607: inositol monophosphatase 3-like [K15759; EC 3.1.3.7]
* 112576125: hercynylcysteine sulfoxide lyase-like isoform X1 [K20247; EC 4.4.1.36]
* 112576242: hercynylcysteine sulfoxide lyase-like [K20247; EC 4.4.1.36]

Modules complete in this genome:
* C10-C20 isoprenoid biosynthesis, non-plant eukaryotes (M00367)
* C5 isoprenoid biosynthesis, mevalonate pathway (M00095)
* Heme biosynthesis, animals and fungi, glycine => heme (M00868)
